One subsystem of AGORA 1.03 Bacteroides sp. 2_2_4, a genome-scale metabolic model of Bacteroides sp. 2_2_4: 117 reactions and 21 genes.

1. 2-methylpropionyl-ACPmalonyl-[acyl-carrier-protein] C-acyltransferase (decarboxylating)
   2-methylpropionyl-ACP,isobutyryl-ACP + H+ + Malonyl-[acyl-carrier protein] -> 4-methyl-3-oxo-pentanoyl-ACP + acyl carrier protein + CO2  (cytosol)
   Genes: (469590.5.peg.1213 and 469590.5.peg.2315 and 469590.5.peg.3942 and 469590.5.peg.4060 and 469590.5.peg.4062) or (469590.5.peg.1213 and 469590.5.peg.2798) or (469590.5.peg.2315 and 469590.5.peg.2798) or (469590.5.peg.2315 and 469590.5.peg.4062) or (469590.5.peg.2798 and 469590.5.peg.3942) or (469590.5.peg.3942 and 469590.5.peg.4062)

2. 4-methyl-3-oxo-pentanoyl-ACPNADP+ oxidoreductase
   4-methyl-3-oxo-pentanoyl-ACP + H+ + NADPH <-> 4-methyl-3-hydroxy-pentanoyl-ACP + NADP+  (cytosol)
   Genes: 469590.5.peg.2176 or 469590.5.peg.3356 or 469590.5.peg.3405 or 469590.5.peg.4059 or 469590.5.peg.4068

3. 4-methyl-3-hydroxy-pentanoyl-ACP hydro-lyase
   4-methyl-3-hydroxy-pentanoyl-ACP -> 4-methyl-trans-pent-2-enoyl-ACP + H2O  (cytosol)
   Genes: 469590.5.peg.1884

4. 4-methyl-trans-pent-2-enoyl-ACPNAD+ oxidoreductase (A-specific)
   4-methyl-trans-pent-2-enoyl-ACP + H+ + NADH -> 4-methyl-pentanoyl-ACP + NAD+  (cytosol)
   Genes: 469590.5.peg.1872

5. 4-methyl-pentanoyl-ACPmalonyl-[acyl-carrier-protein] C-acyltransferase (decarboxylating)
   4-methyl-pentanoyl-ACP + H+ + Malonyl-[acyl-carrier protein] -> 6-methyl-3-oxo-heptanoyl-ACP + acyl carrier protein + CO2  (cytosol)
   Genes: (469590.5.peg.1213 and 469590.5.peg.2315 and 469590.5.peg.3942 and 469590.5.peg.4060 and 469590.5.peg.4062) or (469590.5.peg.1213 and 469590.5.peg.2798) or (469590.5.peg.2315 and 469590.5.peg.2798) or (469590.5.peg.2315 and 469590.5.peg.4062) or (469590.5.peg.2798 and 469590.5.peg.3942) or (469590.5.peg.3942 and 469590.5.peg.4062)

6. 6-methyl-3-oxo-heptanoyl-ACPNADP+ oxidoreductase
   6-methyl-3-oxo-heptanoyl-ACP + H+ + NADPH <-> 6-methyl-3-hydroxy-heptanoyl-ACP + NADP+  (cytosol)
   Genes: 469590.5.peg.2176 or 469590.5.peg.3356 or 469590.5.peg.3405 or 469590.5.peg.4059 or 469590.5.peg.4068

7. 6-methyl-3-hydroxy-heptanoyl-ACP hydro-lyase
   6-methyl-3-hydroxy-heptanoyl-ACP -> 6-methyl-trans-hept-2-enoyl-ACP + H2O  (cytosol)
   Genes: 469590.5.peg.1884

8. 6-methyl-trans-hept-2-enoyl-ACPNAD+ oxidoreductase (A-specific)
   6-methyl-trans-hept-2-enoyl-ACP + H+ + NADH -> 6-methyl-heptanoyl-ACP + NAD+  (cytosol)
   Genes: 469590.5.peg.1872

9. 6-methyl-heptanoyl-ACPmalonyl-[acyl-carrier-protein] C-acyltransferase (decarboxylating)
   6-methyl-heptanoyl-ACP + H+ + Malonyl-[acyl-carrier protein] -> 8-methyl-3-oxo-nonanoyl-ACP + acyl carrier protein + CO2  (cytosol)
   Genes: (469590.5.peg.1213 and 469590.5.peg.2315 and 469590.5.peg.3942 and 469590.5.peg.4060 and 469590.5.peg.4062) or (469590.5.peg.1213 and 469590.5.peg.2798) or (469590.5.peg.2315 and 469590.5.peg.2798) or (469590.5.peg.2315 and 469590.5.peg.4062) or (469590.5.peg.2798 and 469590.5.peg.3942) or (469590.5.peg.3942 and 469590.5.peg.4062)

10. 8-methyl-3-oxo-nonanoyl-ACPNADP+ oxidoreductase
   8-methyl-3-oxo-nonanoyl-ACP + H+ + NADPH <-> 8-methyl-3-hydroxy-nonanoyl-ACP + NADP+  (cytosol)
   Genes: 469590.5.peg.2176 or 469590.5.peg.3356 or 469590.5.peg.3405 or 469590.5.peg.4059 or 469590.5.peg.4068

11. 8-methyl-3-hydroxy-nonanoyl-ACP hydro-lyase
   8-methyl-3-hydroxy-nonanoyl-ACP -> 8-methyl-trans-non-2-enoyl-ACP + H2O  (cytosol)
   Genes: 469590.5.peg.1884

12. 8-methyl-trans-non-2-enoyl-ACPNAD+ oxidoreductase (A-specific)
   8-methyl-trans-non-2-enoyl-ACP + H+ + NADH -> 8-methyl-nonanoyl-ACP + NAD+  (cytosol)
   Genes: 469590.5.peg.1872

13. 8-methyl-nonanoyl-ACPmalonyl-[acyl-carrier-protein] C-acyltransferase (decarboxylating)
   8-methyl-nonanoyl-ACP + H+ + Malonyl-[acyl-carrier protein] -> 10-methyl-3-oxo-undecanoyl-ACP + acyl carrier protein + CO2  (cytosol)
   Genes: (469590.5.peg.1213 and 469590.5.peg.2315 and 469590.5.peg.3942 and 469590.5.peg.4060 and 469590.5.peg.4062) or (469590.5.peg.1213 and 469590.5.peg.2798) or (469590.5.peg.2315 and 469590.5.peg.2798) or (469590.5.peg.2315 and 469590.5.peg.4062) or (469590.5.peg.2798 and 469590.5.peg.3942) or (469590.5.peg.3942 and 469590.5.peg.4062)

14. 10-methyl-3-oxo-undecanoyl-ACPNADP+ oxidoreductase
   10-methyl-3-oxo-undecanoyl-ACP + H+ + NADPH <-> 10-methyl-3-hydroxy-undecanoyl-ACP + NADP+  (cytosol)
   Genes: 469590.5.peg.2176 or 469590.5.peg.3356 or 469590.5.peg.3405 or 469590.5.peg.4059 or 469590.5.peg.4068

15. 10-methyl-3-hydroxy-undecanoyl-ACP hydro-lyase
   10-methyl-3-hydroxy-undecanoyl-ACP -> 10-methyl-trans-undec-2-enoyl-ACP + H2O  (cytosol)
   Genes: 469590.5.peg.1884

16. 10-methyl-trans-undec-2-enoyl-ACPNAD+ oxidoreductase (A-specific)
   10-methyl-trans-undec-2-enoyl-ACP + H+ + NADH -> 10-methyl-undecanoyl-ACP + NAD+  (cytosol)
   Genes: 469590.5.peg.1872

17. 10-methyl-undecanoyl-ACPmalonyl-[acyl-carrier-protein] C-acyltransferase (decarboxylating)
   10-methyl-undecanoyl-ACP + H+ + Malonyl-[acyl-carrier protein] -> 12-methyl-3-oxo-tridecanoyl-ACP + acyl carrier protein + CO2  (cytosol)
   Genes: (469590.5.peg.1213 and 469590.5.peg.2315 and 469590.5.peg.3942 and 469590.5.peg.4060 and 469590.5.peg.4062) or (469590.5.peg.1213 and 469590.5.peg.2798) or (469590.5.peg.2315 and 469590.5.peg.2798) or (469590.5.peg.2315 and 469590.5.peg.4062) or (469590.5.peg.2798 and 469590.5.peg.3942) or (469590.5.peg.3942 and 469590.5.peg.4062)

18. 12-methyl-3-oxo-tridecanoyl-ACPNADP+ oxidoreductase
   12-methyl-3-oxo-tridecanoyl-ACP + H+ + NADPH <-> 12-methyl-3-hydroxy-tridecanoyl-ACP + NADP+  (cytosol)
   Genes: 469590.5.peg.2176 or 469590.5.peg.3356 or 469590.5.peg.3405 or 469590.5.peg.4059 or 469590.5.peg.4068

19. 12-methyl-3-hydroxy-tridecanoyl-ACP hydro-lyase
   12-methyl-3-hydroxy-tridecanoyl-ACP -> 12-methyl-trans-tridec-2-enoyl-ACP + H2O  (cytosol)
   Genes: 469590.5.peg.1884

20. 12-methyl-trans-tridec-2-enoyl-ACPNAD+ oxidoreductase (A-specific)
   12-methyl-trans-tridec-2-enoyl-ACP + H+ + NADH -> 12-methyl-tridecanoyl-ACP + NAD+  (cytosol)
   Genes: 469590.5.peg.1872

21. 12-methyl-tridecanoyl-ACPmalonyl-[acyl-carrier-protein] C-acyltransferase (decarboxylating)
   12-methyl-tridecanoyl-ACP + H+ + Malonyl-[acyl-carrier protein] -> 14-methyl-3-oxo-pentadecanoyl-ACP + acyl carrier protein + CO2  (cytosol)
   Genes: (469590.5.peg.1213 and 469590.5.peg.2315 and 469590.5.peg.3942 and 469590.5.peg.4060 and 469590.5.peg.4062) or (469590.5.peg.1213 and 469590.5.peg.2798) or (469590.5.peg.2315 and 469590.5.peg.2798) or (469590.5.peg.2315 and 469590.5.peg.4062) or (469590.5.peg.2798 and 469590.5.peg.3942) or (469590.5.peg.3942 and 469590.5.peg.4062)

22. 14-methyl-3-oxo-pentadecanoyl-ACPNADP+ oxidoreductase
   14-methyl-3-oxo-pentadecanoyl-ACP + H+ + NADPH <-> 14-methyl-3-hydroxy-pentadecanoyl-ACP + NADP+  (cytosol)
   Genes: 469590.5.peg.2176 or 469590.5.peg.3356 or 469590.5.peg.3405 or 469590.5.peg.4059 or 469590.5.peg.4068

23. 14-methyl-3-hydroxy-pentadecanoyl-ACP hydro-lyase
   14-methyl-3-hydroxy-pentadecanoyl-ACP -> 14-methyl-trans-pentadec-2-enoyl-ACP + H2O  (cytosol)
   Genes: 469590.5.peg.1884

24. 14-methyl-trans-pentadec-2-enoyl-ACPNAD+ oxidoreductase (A-specific)
   14-methyl-trans-pentadec-2-enoyl-ACP + H+ + NADH -> 14-methyl-pentadecanoyl-ACP + NAD+  (cytosol)
   Genes: 469590.5.peg.1872

25. acyl-[acyl-carrier-protein] synthetase  (n-C12:0), EC 6.2.1.
   acyl carrier protein + ATP + laurate -> AMP + Dodecanoyl-ACP (n-C12:0ACP) + Diphosphate  (cytosol)

26. 3-oxoacyl-[acyl-carrier-protein] synthase (n-C14:0), EC 2.3.1.86
   Dodecanoyl-ACP (n-C12:0ACP) + H+ + Malonyl-[acyl-carrier protein] -> 3-Oxotetradecanoyl-[acyl-carrier protein] + acyl carrier protein + CO2  (cytosol)
   Genes: (469590.5.peg.1213 and 469590.5.peg.2315 and 469590.5.peg.3942 and 469590.5.peg.4060 and 469590.5.peg.4062 and 469590.5.peg.4067) or (469590.5.peg.1213 and 469590.5.peg.2798) or (469590.5.peg.2315 and 469590.5.peg.2798) or (469590.5.peg.2315 and 469590.5.peg.4062) or (469590.5.peg.2798 and 469590.5.peg.3942) or (469590.5.peg.3942 and 469590.5.peg.4062)

27. 3-oxoacyl-[acyl-carrier-protein] reductase (n-C14:0), EC 1.1.1.100, 2.3.1.-, 2.3.1.85
   3-Oxotetradecanoyl-[acyl-carrier protein] + H+ + NADPH <-> (R)-3-Hydroxytetradecanoyl-[acyl-carrier protein] + NADP+  (cytosol)
   Genes: 469590.5.peg.2176 or 469590.5.peg.3356 or 469590.5.peg.3405 or 469590.5.peg.4059 or 469590.5.peg.4068

28. 3-hydroxyacyl-[acyl-carrier-protein] dehydratase (n-C14:0), EC 2.3.1.-, 2.3.1.85, 2.3.1.86
   (R)-3-Hydroxytetradecanoyl-[acyl-carrier protein] -> H2O + trans-Tetradec-2-enoyl-[acyl-carrier protein]  (cytosol)
   Genes: 469590.5.peg.1884

29. enoyl-[acyl-carrier-protein] reductase (NADH) (n-C14:0), EC 2.3.1.-
   H+ + NADH + trans-Tetradec-2-enoyl-[acyl-carrier protein] -> Myristoyl-ACP (n-C14:0ACP) + NAD+  (cytosol)
   Genes: 469590.5.peg.1872

30. 3-oxoacyl-[acyl-carrier-protein] synthase (n-C16:0), EC 2.3.1.86
   H+ + Malonyl-[acyl-carrier protein] + Myristoyl-ACP (n-C14:0ACP) -> 3-Oxohexadecanoyl-[acyl-carrier protein] + acyl carrier protein + CO2  (cytosol)
   Genes: (469590.5.peg.1213 and 469590.5.peg.2315 and 469590.5.peg.3942 and 469590.5.peg.4060 and 469590.5.peg.4062 and 469590.5.peg.4067) or (469590.5.peg.1213 and 469590.5.peg.2798) or (469590.5.peg.2315 and 469590.5.peg.2798) or (469590.5.peg.2315 and 469590.5.peg.4062) or (469590.5.peg.2798 and 469590.5.peg.3942) or (469590.5.peg.3942 and 469590.5.peg.4062)

31. 3-oxoacyl-[acyl-carrier-protein] reductase (n-C16:0), EC 1.1.1.100, 2.3.1.-, 2.3.1.85
   3-Oxohexadecanoyl-[acyl-carrier protein] + H+ + NADPH <-> R-3-hydroxypalmitoyl-[acyl-carrier protein] + NADP+  (cytosol)
   Genes: 469590.5.peg.2176 or 469590.5.peg.3356 or 469590.5.peg.3405 or 469590.5.peg.4059 or 469590.5.peg.4068

32. 3-hydroxyacyl-[acyl-carrier-protein] dehydratase (n-C16:0), EC 2.3.1.-, 2.3.1.85, 2.3.1.86
   R-3-hydroxypalmitoyl-[acyl-carrier protein] -> H2O + trans-Hexadec-2-enoyl-[acyl-carrier protein]  (cytosol)
   Genes: 469590.5.peg.1884

33. enoyl-[acyl-carrier-protein] reductase (NADH) (n-C16:0), EC 1.3.1.9
   H+ + NADH + trans-Hexadec-2-enoyl-[acyl-carrier protein] -> NAD+ + Palmitoyl-ACP (n-C16:0ACP)  (cytosol)
   Genes: 469590.5.peg.1872

34. 3-oxoacyl-[acyl-carrier-protein] synthase (n-C18:0), EC 2.3.1.41
   H+ + Malonyl-[acyl-carrier protein] + Palmitoyl-ACP (n-C16:0ACP) -> 3-Oxooctadecanoyl-[acyl-carrier protein] + acyl carrier protein + CO2  (cytosol)
   Genes: (469590.5.peg.1213 and 469590.5.peg.2315 and 469590.5.peg.3942 and 469590.5.peg.4060 and 469590.5.peg.4062) or (469590.5.peg.1213 and 469590.5.peg.2798) or (469590.5.peg.2315 and 469590.5.peg.2798) or (469590.5.peg.2315 and 469590.5.peg.4062) or (469590.5.peg.2798 and 469590.5.peg.3942) or (469590.5.peg.3942 and 469590.5.peg.4062)

35. 3-oxoacyl-[acyl-carrier-protein] reductase (n-C18:0), EC 1.1.1.100
   3-Oxooctadecanoyl-[acyl-carrier protein] + H+ + NADPH <-> (R)-3-Hydroxyoctadecanoyl-[acyl-carrier protein] + NADP+  (cytosol)
   Genes: 469590.5.peg.2176 or 469590.5.peg.3356 or 469590.5.peg.3405 or 469590.5.peg.4059 or 469590.5.peg.4068

36. 3-hydroxyacyl-[acyl-carrier-protein] dehydratase (n-C18:0), EC 2.3.1.-, 4.2.1.-, 4.2.1.61
   (R)-3-Hydroxyoctadecanoyl-[acyl-carrier protein] -> H2O + trans-octadec-2-enoyl-[acyl-carrier protein]  (cytosol)
   Genes: 469590.5.peg.1884

37. enoyl-[acyl-carrier-protein] reductase (NADH) (n-C18:0), EC 1.3.1.9
   H+ + NADH + trans-octadec-2-enoyl-[acyl-carrier protein] -> NAD+ + Octadecanoyl-ACP (n-C18:0ACP)  (cytosol)
   Genes: 469590.5.peg.1872

38. 3-hydroxy-palmetoyl-ACP synthesis
   2 H+ + Malonyl-[acyl-carrier protein] + Myristoyl-ACP (n-C14:0ACP) + NADPH -> R-3-hydroxypalmitoyl-[acyl-carrier protein] + acyl carrier protein + CO2 + NADP+  (cytosol)

39. 3-methylbutanoyl-ACPmalonyl-[acyl-carrier-protein] C-acyltransferase (decarboxylating)
   3-methylbutanoyl-ACP,isovaleryl-ACP + H+ + Malonyl-[acyl-carrier protein] -> 5-methyl-3-oxo-hexanoyl-ACP + acyl carrier protein + CO2  (cytosol)
   Genes: (469590.5.peg.1213 and 469590.5.peg.2315 and 469590.5.peg.3942 and 469590.5.peg.4060 and 469590.5.peg.4062) or (469590.5.peg.1213 and 469590.5.peg.2798) or (469590.5.peg.2315 and 469590.5.peg.2798) or (469590.5.peg.2315 and 469590.5.peg.4062) or (469590.5.peg.2798 and 469590.5.peg.3942) or (469590.5.peg.3942 and 469590.5.peg.4062)

40. 5-methyl-3-oxo-hexanoyl-ACPNADP+ oxidoreductase
   5-methyl-3-oxo-hexanoyl-ACP + H+ + NADPH <-> 5-methyl-3-hydroxy-hexanoyl-ACP + NADP+  (cytosol)
   Genes: 469590.5.peg.2176 or 469590.5.peg.3356 or 469590.5.peg.3405 or 469590.5.peg.4059 or 469590.5.peg.4068

41. 5-methyl-3-hydroxy-hexanoyl-ACP hydro-lyase
   5-methyl-3-hydroxy-hexanoyl-ACP -> 5-methyl-trans-hex-2-enoyl-ACP + H2O  (cytosol)
   Genes: 469590.5.peg.1884

42. 5-methyl-trans-hex-2-enoyl-ACPNAD+ oxidoreductase (A-specific)
   5-methyl-trans-hex-2-enoyl-ACP + H+ + NADH -> 5-methyl-hexanoyl-ACP + NAD+  (cytosol)
   Genes: 469590.5.peg.1872

43. 5-methyl-hexanoyl-ACPmalonyl-[acyl-carrier-protein] C-acyltransferase (decarboxylating)
   5-methyl-hexanoyl-ACP + H+ + Malonyl-[acyl-carrier protein] -> 7-methyl-3-oxo-octanoyl-ACP + acyl carrier protein + CO2  (cytosol)
   Genes: (469590.5.peg.1213 and 469590.5.peg.2315 and 469590.5.peg.3942 and 469590.5.peg.4060 and 469590.5.peg.4062) or (469590.5.peg.1213 and 469590.5.peg.2798) or (469590.5.peg.2315 and 469590.5.peg.2798) or (469590.5.peg.2315 and 469590.5.peg.4062) or (469590.5.peg.2798 and 469590.5.peg.3942) or (469590.5.peg.3942 and 469590.5.peg.4062)

44. 7-methyl-3-oxo-octanoyl-ACPNADP+ oxidoreductase
   7-methyl-3-oxo-octanoyl-ACP + H+ + NADPH <-> 7-methyl-3-hydroxy-octanoyl-ACP + NADP+  (cytosol)
   Genes: 469590.5.peg.2176 or 469590.5.peg.3356 or 469590.5.peg.3405 or 469590.5.peg.4059 or 469590.5.peg.4068

45. 7-methyl-3-hydroxy-octanoyl-ACP hydro-lyase
   7-methyl-3-hydroxy-octanoyl-ACP -> 7-methyl-trans-oct-2-enoyl-ACP + H2O  (cytosol)
   Genes: 469590.5.peg.1884

46. 7-methyl-trans-oct-2-enoyl-ACPNAD+ oxidoreductase (A-specific)
   7-methyl-trans-oct-2-enoyl-ACP + H+ + NADH -> 7-methyl-octanoyl-ACP + NAD+  (cytosol)
   Genes: 469590.5.peg.1872

47. 7-methyl-octanoyl-ACPmalonyl-[acyl-carrier-protein] C-acyltransferase (decarboxylating)
   7-methyl-octanoyl-ACP + H+ + Malonyl-[acyl-carrier protein] -> 9-methyl-3-oxo-decanoyl-ACP + acyl carrier protein + CO2  (cytosol)
   Genes: (469590.5.peg.1213 and 469590.5.peg.2315 and 469590.5.peg.3942 and 469590.5.peg.4060 and 469590.5.peg.4062) or (469590.5.peg.1213 and 469590.5.peg.2798) or (469590.5.peg.2315 and 469590.5.peg.2798) or (469590.5.peg.2315 and 469590.5.peg.4062) or (469590.5.peg.2798 and 469590.5.peg.3942) or (469590.5.peg.3942 and 469590.5.peg.4062)

48. 9-methyl-3-oxo-decanoyl-ACPNADP+ oxidoreductase
   9-methyl-3-oxo-decanoyl-ACP + H+ + NADPH <-> 9-methyl-3-hydroxy-decanoyl-ACP + NADP+  (cytosol)
   Genes: 469590.5.peg.2176 or 469590.5.peg.3356 or 469590.5.peg.3405 or 469590.5.peg.4059 or 469590.5.peg.4068

49. 9-methyl-3-hydroxy-decanoyl-ACP hydro-lyase
   9-methyl-3-hydroxy-decanoyl-ACP -> 9-methyl-trans-dec-2-enoyl-ACP + H2O  (cytosol)
   Genes: 469590.5.peg.1884

50. 9-methyl-trans-dec-2-enoyl-ACPNAD+ oxidoreductase (A-specific)
   9-methyl-trans-dec-2-enoyl-ACP + H+ + NADH -> 9-methyl-decanoyl-ACP + NAD+  (cytosol)
   Genes: 469590.5.peg.1872

51. 9-methyl-decanoyl-ACPmalonyl-[acyl-carrier-protein] C-acyltransferase (decarboxylating)
   9-methyl-decanoyl-ACP + H+ + Malonyl-[acyl-carrier protein] -> 11-methyl-3-oxo-dodecanoyl-ACP + acyl carrier protein + CO2  (cytosol)
   Genes: (469590.5.peg.1213 and 469590.5.peg.2315 and 469590.5.peg.3942 and 469590.5.peg.4060 and 469590.5.peg.4062) or (469590.5.peg.1213 and 469590.5.peg.2798) or (469590.5.peg.2315 and 469590.5.peg.2798) or (469590.5.peg.2315 and 469590.5.peg.4062) or (469590.5.peg.2798 and 469590.5.peg.3942) or (469590.5.peg.3942 and 469590.5.peg.4062)

52. 11-methyl-3-oxo-dodecanoyl-ACPNADP+ oxidoreductase
   11-methyl-3-oxo-dodecanoyl-ACP + H+ + NADPH <-> 11-methyl-3-hydroxy-dodecanoyl-ACP + NADP+  (cytosol)
   Genes: 469590.5.peg.2176 or 469590.5.peg.3356 or 469590.5.peg.3405 or 469590.5.peg.4059 or 469590.5.peg.4068

53. 11-methyl-3-hydroxy-dodecanoyl-ACP hydro-lyase
   11-methyl-3-hydroxy-dodecanoyl-ACP -> 11-methyl-trans-dodec-2-enoyl-ACP + H2O  (cytosol)
   Genes: 469590.5.peg.1884

54. 11-methyl-trans-dodec-2-enoyl-ACPNAD+ oxidoreductase (A-specific)
   11-methyl-trans-dodec-2-enoyl-ACP + H+ + NADH -> 11-methyl-dodecanoyl-ACP + NAD+  (cytosol)
   Genes: 469590.5.peg.1872

55. 11-methyl-dodecanoyl-ACPmalonyl-[acyl-carrier-protein] C-acyltransferase (decarboxylating)
   11-methyl-dodecanoyl-ACP + H+ + Malonyl-[acyl-carrier protein] -> 13-methyl-3-oxo-tetra-decanoyl-ACP + acyl carrier protein + CO2  (cytosol)
   Genes: (469590.5.peg.1213 and 469590.5.peg.2315 and 469590.5.peg.3942 and 469590.5.peg.4060 and 469590.5.peg.4062) or (469590.5.peg.1213 and 469590.5.peg.2798) or (469590.5.peg.2315 and 469590.5.peg.2798) or (469590.5.peg.2315 and 469590.5.peg.4062) or (469590.5.peg.2798 and 469590.5.peg.3942) or (469590.5.peg.3942 and 469590.5.peg.4062)

56. 13-methyl-3-oxo-tetra-decanoyl-ACPNADP+ oxidoreductase
   13-methyl-3-oxo-tetra-decanoyl-ACP + H+ + NADPH <-> 13-methyl-3-hydroxy-tetra-decanoyl-ACP + NADP+  (cytosol)
   Genes: 469590.5.peg.2176 or 469590.5.peg.3356 or 469590.5.peg.3405 or 469590.5.peg.4059 or 469590.5.peg.4068

57. 13-methyl-3-hydroxy-tetra-decanoyl-ACP hydro-lyase
   13-methyl-3-hydroxy-tetra-decanoyl-ACP -> 13-methyl-trans-tetra-dec-2-enoyl-ACP + H2O  (cytosol)
   Genes: 469590.5.peg.1884

58. 13-methyl-trans-tetra-dec-2-enoyl-ACPNAD+ oxidoreductase (A-specific)
   13-methyl-trans-tetra-dec-2-enoyl-ACP + H+ + NADH -> 13-methyl-tetra-decanoyl-ACP + NAD+  (cytosol)
   Genes: 469590.5.peg.1872

59. 13-methyl-tetra-decanoyl-ACPmalonyl-[acyl-carrier-protein] C-acyltransferase (decarboxylating)
   13-methyl-tetra-decanoyl-ACP + H+ + Malonyl-[acyl-carrier protein] -> 15-methyl-3-oxo-hexa-decanoyl-ACP + acyl carrier protein + CO2  (cytosol)
   Genes: (469590.5.peg.1213 and 469590.5.peg.2315 and 469590.5.peg.3942 and 469590.5.peg.4060 and 469590.5.peg.4062) or (469590.5.peg.1213 and 469590.5.peg.2798) or (469590.5.peg.2315 and 469590.5.peg.2798) or (469590.5.peg.2315 and 469590.5.peg.4062) or (469590.5.peg.2798 and 469590.5.peg.3942) or (469590.5.peg.3942 and 469590.5.peg.4062)

60. 15-methyl-3-oxo-hexa-decanoyl-ACPNADP+ oxidoreductase
   15-methyl-3-oxo-hexa-decanoyl-ACP + H+ + NADPH <-> 15-methyl-3-hydroxy-hexa-decanoyl-ACP + NADP+  (cytosol)
   Genes: 469590.5.peg.2176 or 469590.5.peg.3356 or 469590.5.peg.3405 or 469590.5.peg.4059 or 469590.5.peg.4068

61. 15-methyl-3-hydroxy-hexa-decanoyl-ACP hydro-lyase
   15-methyl-3-hydroxy-hexa-decanoyl-ACP -> 15-methyl-trans-hexa-dec-2-enoyl-ACP + H2O  (cytosol)
   Genes: 469590.5.peg.1884

62. 15-methyl-trans-hexa-dec-2-enoyl-ACPNAD+ oxidoreductase (A-specific)
   15-methyl-trans-hexa-dec-2-enoyl-ACP + H+ + NADH -> 15-methyl-hexa-decanoyl-ACP + NAD+  (cytosol)
   Genes: 469590.5.peg.1872

63. 4-methyl-3-oxo-hexanoyl-ACPmalonyl-[acyl-carrier-protein] C-acyltransferase (decarboxylating)
   2-methylbutanoyl-ACP,2-methylbutyryl-ACP + H+ + Malonyl-[acyl-carrier protein] -> 4-methyl-3-oxo-hexanoyl-ACP + acyl carrier protein + CO2  (cytosol)
   Genes: (469590.5.peg.1213 and 469590.5.peg.2315 and 469590.5.peg.3942 and 469590.5.peg.4060 and 469590.5.peg.4062) or (469590.5.peg.1213 and 469590.5.peg.2798) or (469590.5.peg.2315 and 469590.5.peg.2798) or (469590.5.peg.2315 and 469590.5.peg.4062) or (469590.5.peg.2798 and 469590.5.peg.3942) or (469590.5.peg.3942 and 469590.5.peg.4062)

64. 4-methyl-3-oxo-hexanoyl-ACPNADP+ oxidoreductase
   4-methyl-3-oxo-hexanoyl-ACP + H+ + NADPH <-> 4-methyl-3-hydroxy-hexanoyl-ACP + NADP+  (cytosol)
   Genes: 469590.5.peg.2176 or 469590.5.peg.3356 or 469590.5.peg.3405 or 469590.5.peg.4059 or 469590.5.peg.4068

65. 4-methyl-3-hydroxy-hexanoyl-ACP hydro-lyase
   4-methyl-3-hydroxy-hexanoyl-ACP -> 4-methyl-trans-hex-2-enoyl-ACP + H2O  (cytosol)
   Genes: 469590.5.peg.1884

66. 4-methyl-trans-hex-2-enoyl-ACPNAD+ oxidoreductase (A-specific)
   4-methyl-trans-hex-2-enoyl-ACP + H+ + NADH -> 4-methyl-hexanoyl-ACP + NAD+  (cytosol)
   Genes: 469590.5.peg.1872

67. 4-methyl-hexanoyl-ACPmalonyl-[acyl-carrier-protein] C-acyltransferase (decarboxylating)
   4-methyl-hexanoyl-ACP + H+ + Malonyl-[acyl-carrier protein] -> 6-methyl-3-oxo-octanoyl-ACP + acyl carrier protein + CO2  (cytosol)
   Genes: (469590.5.peg.1213 and 469590.5.peg.2315 and 469590.5.peg.3942 and 469590.5.peg.4060 and 469590.5.peg.4062) or (469590.5.peg.1213 and 469590.5.peg.2798) or (469590.5.peg.2315 and 469590.5.peg.2798) or (469590.5.peg.2315 and 469590.5.peg.4062) or (469590.5.peg.2798 and 469590.5.peg.3942) or (469590.5.peg.3942 and 469590.5.peg.4062)

68. 6-methyl-3-oxo-octanoyl-ACPNADP+ oxidoreductase
   6-methyl-3-oxo-octanoyl-ACP + H+ + NADPH <-> 6-methyl-3-hydroxy-octanoyl-ACP + NADP+  (cytosol)
   Genes: 469590.5.peg.2176 or 469590.5.peg.3356 or 469590.5.peg.3405 or 469590.5.peg.4059 or 469590.5.peg.4068

69. 6-methyl-3-hydroxy-octanoyl-ACP hydro-lyase
   6-methyl-3-hydroxy-octanoyl-ACP -> 6-methyl-trans-oct-2-enoyl-ACP + H2O  (cytosol)
   Genes: 469590.5.peg.1884

70. 6-methyl-trans-oct-2-enoyl-ACPNAD+ oxidoreductase (A-specific)
   6-methyl-trans-oct-2-enoyl-ACP + H+ + NADH -> 6-methyl-octanoyl-ACP + NAD+  (cytosol)
   Genes: 469590.5.peg.1872

71. 6-methyl-octanoyl-ACPmalonyl-[acyl-carrier-protein] C-acyltransferase (decarboxylating)
   6-methyl-octanoyl-ACP + H+ + Malonyl-[acyl-carrier protein] -> 8-methyl-3-oxo-decanoyl-ACP + acyl carrier protein + CO2  (cytosol)
   Genes: (469590.5.peg.1213 and 469590.5.peg.2315 and 469590.5.peg.3942 and 469590.5.peg.4060 and 469590.5.peg.4062) or (469590.5.peg.1213 and 469590.5.peg.2798) or (469590.5.peg.2315 and 469590.5.peg.2798) or (469590.5.peg.2315 and 469590.5.peg.4062) or (469590.5.peg.2798 and 469590.5.peg.3942) or (469590.5.peg.3942 and 469590.5.peg.4062)

72. 8-methyl-3-oxo-decanoyl-ACPNADP+ oxidoreductase
   8-methyl-3-oxo-decanoyl-ACP + H+ + NADPH <-> 8-methyl-3-hydroxy-decanoyl-ACP + NADP+  (cytosol)
   Genes: 469590.5.peg.2176 or 469590.5.peg.3356 or 469590.5.peg.3405 or 469590.5.peg.4059 or 469590.5.peg.4068

73. 8-methyl-3-hydroxy-decanoyl-ACP hydro-lyase
   8-methyl-3-hydroxy-decanoyl-ACP -> 8-methyl-trans-dec-2-enoyl-ACP + H2O  (cytosol)
   Genes: 469590.5.peg.1884

74. 8-methyl-trans-dec-2-enoyl-ACPNAD+ oxidoreductase (A-specific)
   8-methyl-trans-dec-2-enoyl-ACP + H+ + NADH -> 8-methyl-decanoyl-ACP + NAD+  (cytosol)
   Genes: 469590.5.peg.1872

75. 8-methyl-decanoyl-ACPmalonyl-[acyl-carrier-protein] C-acyltransferase (decarboxylating)
   8-methyl-decanoyl-ACP + H+ + Malonyl-[acyl-carrier protein] -> 10-methyl-3-oxo-dodecanoyl-ACP + acyl carrier protein + CO2  (cytosol)
   Genes: (469590.5.peg.1213 and 469590.5.peg.2315 and 469590.5.peg.3942 and 469590.5.peg.4060 and 469590.5.peg.4062) or (469590.5.peg.1213 and 469590.5.peg.2798) or (469590.5.peg.2315 and 469590.5.peg.2798) or (469590.5.peg.2315 and 469590.5.peg.4062) or (469590.5.peg.2798 and 469590.5.peg.3942) or (469590.5.peg.3942 and 469590.5.peg.4062)

76. 10-methyl-3-oxo-dodecanoyl-ACPNADP+ oxidoreductase
   10-methyl-3-oxo-dodecanoyl-ACP + H+ + NADPH <-> 10-methyl-3-hydroxy-dodecanoyl-ACP + NADP+  (cytosol)
   Genes: 469590.5.peg.2176 or 469590.5.peg.3356 or 469590.5.peg.3405 or 469590.5.peg.4059 or 469590.5.peg.4068

77. 10-methyl-3-hydroxy-dodecanoyl-ACP hydro-lyase
   10-methyl-3-hydroxy-dodecanoyl-ACP -> 10-methyl-trans-dodec-2-enoyl-ACP + H2O  (cytosol)
   Genes: 469590.5.peg.1884

78. 10-methyl-trans-dodec-2-enoyl-ACPNAD+ oxidoreductase (A-specific)
   10-methyl-trans-dodec-2-enoyl-ACP + H+ + NADH -> 10-methyl-dodecanoyl-ACP + NAD+  (cytosol)
   Genes: 469590.5.peg.1872

79. 10-methyl-dodecanoyl-ACPmalonyl-[acyl-carrier-protein] C-acyltransferase (decarboxylating)
   10-methyl-dodecanoyl-ACP + H+ + Malonyl-[acyl-carrier protein] -> 12-methyl-3-oxo-tetra-decanoyl-ACP + acyl carrier protein + CO2  (cytosol)
   Genes: (469590.5.peg.1213 and 469590.5.peg.2315 and 469590.5.peg.3942 and 469590.5.peg.4060 and 469590.5.peg.4062) or (469590.5.peg.1213 and 469590.5.peg.2798) or (469590.5.peg.2315 and 469590.5.peg.2798) or (469590.5.peg.2315 and 469590.5.peg.4062) or (469590.5.peg.2798 and 469590.5.peg.3942) or (469590.5.peg.3942 and 469590.5.peg.4062)

80. 12-methyl-3-oxo-tetra-decanoyl-ACPNADP+ oxidoreductase
   12-methyl-3-oxo-tetra-decanoyl-ACP + H+ + NADPH <-> 12-methyl-3-hydroxy-tetra-decanoyl-ACP + NADP+  (cytosol)
   Genes: 469590.5.peg.2176 or 469590.5.peg.3356 or 469590.5.peg.3405 or 469590.5.peg.4059 or 469590.5.peg.4068

81. 12-methyl-3-hydroxy-tetra-decanoyl-ACP hydro-lyase
   12-methyl-3-hydroxy-tetra-decanoyl-ACP -> 12-methyl-trans-tetra-dec-2-enoyl-ACP + H2O  (cytosol)
   Genes: 469590.5.peg.1884

82. 12-methyl-trans-tetra-dec-2-enoyl-ACPNAD+ oxidoreductase (A-specific)
   12-methyl-trans-tetra-dec-2-enoyl-ACP + H+ + NADH -> 12-methyl-tetra-decanoyl-ACP + NAD+  (cytosol)
   Genes: 469590.5.peg.1872

83. 12-methyl-tetra-decanoyl-ACPmalonyl-[acyl-carrier-protein] C-acyltransferase (decarboxylating)
   12-methyl-tetra-decanoyl-ACP + H+ + Malonyl-[acyl-carrier protein] -> 14-methyl-3-oxo-hexa-decanoyl-ACP + acyl carrier protein + CO2  (cytosol)
   Genes: (469590.5.peg.1213 and 469590.5.peg.2315 and 469590.5.peg.3942 and 469590.5.peg.4060 and 469590.5.peg.4062) or (469590.5.peg.1213 and 469590.5.peg.2798) or (469590.5.peg.2315 and 469590.5.peg.2798) or (469590.5.peg.2315 and 469590.5.peg.4062) or (469590.5.peg.2798 and 469590.5.peg.3942) or (469590.5.peg.3942 and 469590.5.peg.4062)

84. 14-methyl-3-oxo-hexa-decanoyl-ACPNADP+ oxidoreductase
   14-methyl-3-oxo-hexa-decanoyl-ACP + H+ + NADPH <-> 14-methyl-3-hydroxy-hexa-decanoyl-ACP + NADP+  (cytosol)
   Genes: 469590.5.peg.2176 or 469590.5.peg.3356 or 469590.5.peg.3405 or 469590.5.peg.4059 or 469590.5.peg.4068

85. 14-methyl-3-hydroxy-hexa-decanoyl-ACP hydro-lyase
   14-methyl-3-hydroxy-hexa-decanoyl-ACP -> 14-methyl-trans-hexa-dec-2-enoyl-ACP + H2O  (cytosol)
   Genes: 469590.5.peg.1884

86. 14-methyl-trans-hexa-dec-2-enoyl-ACPNAD+ oxidoreductase (A-specific)
   14-methyl-trans-hexa-dec-2-enoyl-ACP + H+ + NADH -> 14-methyl-hexa-decanoyl-ACP + NAD+  (cytosol)
   Genes: 469590.5.peg.1872

87. fatty-acid--CoA ligase (tetradecanoate)
   ATP + CoA + tetradecanoate (n-C14:0) <-> AMP + Diphosphate + Tetradecanoyl-CoA (n-C14:0CoA)  (cytosol)
   Genes: 469590.5.peg.2576 or 469590.5.peg.2654 or 469590.5.peg.3096 or 469590.5.peg.4476 or 469590.5.peg.5101 or (469590.5.peg.749 and 469590.5.peg.750)

88. fatty-acid--CoA ligase (hexadecanoate), EC 6.2.1.3
   ATP + CoA + Hexadecanoate (n-C16:0) <-> AMP + Palmitoyl-CoA (n-C16:0CoA) + Diphosphate  (cytosol)
   Genes: 469590.5.peg.2576 or 469590.5.peg.2654 or 469590.5.peg.3096 or 469590.5.peg.4476 or 469590.5.peg.5101 or (469590.5.peg.749 and 469590.5.peg.750)

89. Fatty-Acid- Coenzyme A Ligase (Hexadecenoate)
   ATP + CoA + Hexadecenoate (n-C16:1) <-> AMP + Hexadecenoyl-CoA (n-C16:1CoA) + Diphosphate  (cytosol)
   Genes: 469590.5.peg.2576 or 469590.5.peg.2654 or 469590.5.peg.3096 or 469590.5.peg.4476 or 469590.5.peg.5101 or (469590.5.peg.749 and 469590.5.peg.750)

90. fatty-acid--CoA ligase (octadecanoate), EC 6.2.1.3
   ATP + CoA + octadecanoate (n-C18:0) <-> AMP + Diphosphate + Stearoyl-CoA (n-C18:0CoA)  (cytosol)
   Genes: 469590.5.peg.2576 or 469590.5.peg.2654 or 469590.5.peg.3096 or 469590.5.peg.4476 or 469590.5.peg.5101 or (469590.5.peg.749 and 469590.5.peg.750)

91. fatty-acid--CoA ligase (octadecenoate)
   ATP + CoA + octadecenoate (n-C18:1) <-> AMP + Octadecenoyl-CoA (n-C18:1CoA) + Diphosphate  (cytosol)
   Genes: 469590.5.peg.2576 or 469590.5.peg.2654 or 469590.5.peg.3096 or 469590.5.peg.4476 or 469590.5.peg.5101 or (469590.5.peg.749 and 469590.5.peg.750)

92. fatty-acid--CoA ligase (ANTEISO15)
   ATP + CoA + Fatty acid (Anteiso-C15:0) <-> fa4coa,Anteiso-C15:0 CoA Anteisopentadecanoyl-CoA + AMP + Diphosphate  (cytosol)
   Genes: 469590.5.peg.2576 or 469590.5.peg.2654 or 469590.5.peg.3096 or 469590.5.peg.4476 or 469590.5.peg.5101 or (469590.5.peg.749 and 469590.5.peg.750)

93. fatty-acid--CoA ligase (ANTEISO17)
   ATP + CoA + Fatty acid (Anteiso-C17:0) <-> fa12coa,Anteiso-C17:0 CoA Anteisoheptadecanoyl-CoA + AMP + Diphosphate  (cytosol)
   Genes: 469590.5.peg.2576 or 469590.5.peg.2654 or 469590.5.peg.3096 or 469590.5.peg.4476 or 469590.5.peg.5101 or (469590.5.peg.749 and 469590.5.peg.750)

94. fatty-acid--CoA ligase (ISO14)
   ATP + CoA + Fatty acid (Iso-C14:0) <-> AMP + fa1coa,Iso-C14:0 CoA Isotetradecanoyl-CoA + Diphosphate  (cytosol)
   Genes: 469590.5.peg.2576 or 469590.5.peg.2654 or 469590.5.peg.3096 or 469590.5.peg.4476 or 469590.5.peg.5101 or (469590.5.peg.749 and 469590.5.peg.750)

95. fatty-acid--CoA ligase (ISO15)
   ATP + CoA + Fatty acid (Iso-C15:0) <-> AMP + fa3coa,Iso-C15:0 CoA Isopentadecanoyl-CoA + Diphosphate  (cytosol)
   Genes: 469590.5.peg.2576 or 469590.5.peg.2654 or 469590.5.peg.3096 or 469590.5.peg.4476 or 469590.5.peg.5101 or (469590.5.peg.749 and 469590.5.peg.750)

96. fatty-acid--CoA ligase (ISO16)
   ATP + CoA + Fatty acid (iso-C16:0) <-> AMP + fa6coa,Iso-C16:0 CoA Isohexadecanoyl-CoA + Diphosphate  (cytosol)
   Genes: 469590.5.peg.2576 or 469590.5.peg.2654 or 469590.5.peg.3096 or 469590.5.peg.4476 or 469590.5.peg.5101 or (469590.5.peg.749 and 469590.5.peg.750)

97. fatty-acid--CoA ligase (ISO17)
   ATP + CoA + Fatty acid (Iso-C17:0) <-> AMP + fa11coa, Iso-C17:0 CoA Isoheptadecanoyl-CoA + Diphosphate  (cytosol)
   Genes: 469590.5.peg.2576 or 469590.5.peg.2654 or 469590.5.peg.3096 or 469590.5.peg.4476 or 469590.5.peg.5101 or (469590.5.peg.749 and 469590.5.peg.750)

98. beta-ketoacyl-ACP synthase, EC 2.3.1.-, 2.3.1.179, 2.3.1.180
   Acetyl-ACP + H+ + Malonyl-[acyl-carrier protein] -> acyl carrier protein + Acetoacetyl-ACP + CO2  (cytosol)
   Genes: (469590.5.peg.1213 and 469590.5.peg.2315 and 469590.5.peg.3942 and 469590.5.peg.4060 and 469590.5.peg.4062 and 469590.5.peg.4067) or (469590.5.peg.1213 and 469590.5.peg.2798) or (469590.5.peg.2315 and 469590.5.peg.2798) or (469590.5.peg.2315 and 469590.5.peg.4062) or (469590.5.peg.2798 and 469590.5.peg.3942) or (469590.5.peg.3942 and 469590.5.peg.4062)

99. 3-oxoacyl-[acyl-carrier-protein] reductase (n-C4:0), EC 1.1.1.100
   Acetoacetyl-ACP + H+ + NADPH <-> (3R)-3-Hydroxyacyl-[acyl-carrier protein] + NADP+  (cytosol)
   Genes: 469590.5.peg.2176 or 469590.5.peg.3356 or 469590.5.peg.3405 or 469590.5.peg.4059 or 469590.5.peg.4068

100. 3-hydroxyacyl-[acyl-carrier-protein] dehydratase (n-C4:0), EC 4.2.1.58
   (3R)-3-Hydroxyacyl-[acyl-carrier protein] -> But-2-enoyl-[acyl-carrier protein] + H2O  (cytosol)
   Genes: 469590.5.peg.1884

101. enoyl-[acyl-carrier-protein] reductase (NADH) (n-C4:0), EC 2.3.1.-
   But-2-enoyl-[acyl-carrier protein] + H+ + NADH -> Butyryl-ACP (n-C4:0ACP) + NAD+  (cytosol)
   Genes: 469590.5.peg.1872

102. 3-oxoacyl-[acyl-carrier-protein] synthase (n-C6:0), EC 2.3.1.86
   Butyryl-ACP (n-C4:0ACP) + H+ + Malonyl-[acyl-carrier protein] -> 3-Oxohexanoyl-[acyl-carrier protein] + acyl carrier protein + CO2  (cytosol)
   Genes: (469590.5.peg.1213 and 469590.5.peg.2315 and 469590.5.peg.3942 and 469590.5.peg.4060 and 469590.5.peg.4062 and 469590.5.peg.4067) or (469590.5.peg.1213 and 469590.5.peg.2798) or (469590.5.peg.2315 and 469590.5.peg.2798) or (469590.5.peg.2315 and 469590.5.peg.4062) or (469590.5.peg.2798 and 469590.5.peg.3942) or (469590.5.peg.3942 and 469590.5.peg.4062)

103. 3-oxoacyl-[acyl-carrier-protein] reductase (n-C6:0), EC 1.1.1.100, 2.3.1.-, 2.3.1.85
   3-Oxohexanoyl-[acyl-carrier protein] + H+ + NADPH <-> (R)-3-Hydroxyhexanoyl-[acyl-carrier protein] + NADP+  (cytosol)
   Genes: 469590.5.peg.2176 or 469590.5.peg.3356 or 469590.5.peg.3405 or 469590.5.peg.4059 or 469590.5.peg.4068

104. 3-hydroxyacyl-[acyl-carrier-protein] dehydratase (n-C6:0), EC 2.3.1.-, 2.3.1.85, 2.3.1.86
   (R)-3-Hydroxyhexanoyl-[acyl-carrier protein] -> H2O + trans-Hex-2-enoyl-[acyl-carrier protein]  (cytosol)
   Genes: 469590.5.peg.1884

105. enoyl-[acyl-carrier-protein] reductase (NADH) (n-C6:0), EC 2.3.1.-
   H+ + NADH + trans-Hex-2-enoyl-[acyl-carrier protein] -> Hexanoyl-ACP (n-C6:0ACP) + NAD+  (cytosol)
   Genes: 469590.5.peg.1872

106. 3-oxoacyl-[acyl-carrier-protein] synthase (n-C8:0), EC 2.3.1.86
   H+ + Hexanoyl-ACP (n-C6:0ACP) + Malonyl-[acyl-carrier protein] -> 3-Oxooctanoyl-[acyl-carrier protein] + acyl carrier protein + CO2  (cytosol)
   Genes: (469590.5.peg.1213 and 469590.5.peg.2315 and 469590.5.peg.3942 and 469590.5.peg.4060 and 469590.5.peg.4062 and 469590.5.peg.4067) or (469590.5.peg.1213 and 469590.5.peg.2798) or (469590.5.peg.2315 and 469590.5.peg.2798) or (469590.5.peg.2315 and 469590.5.peg.4062) or (469590.5.peg.2798 and 469590.5.peg.3942) or (469590.5.peg.3942 and 469590.5.peg.4062)

107. 3-oxoacyl-[acyl-carrier-protein] reductase (n-C8:0), EC 1.1.1.100, 2.3.1.-, 2.3.1.85
   3-Oxooctanoyl-[acyl-carrier protein] + H+ + NADPH <-> (R)-3-Hydroxyoctanoyl-[acyl-carrier protein] + NADP+  (cytosol)
   Genes: 469590.5.peg.2176 or 469590.5.peg.3356 or 469590.5.peg.3405 or 469590.5.peg.4059 or 469590.5.peg.4068

108. 3-hydroxyacyl-[acyl-carrier-protein] dehydratase (n-C8:0), EC 2.3.1.-, 2.3.1.85, 2.3.1.86
   (R)-3-Hydroxyoctanoyl-[acyl-carrier protein] -> H2O + trans-Oct-2-enoyl-[acyl-carrier protein]  (cytosol)
   Genes: 469590.5.peg.1884

109. enoyl-[acyl-carrier-protein] reductase (NADH) (n-C8:0), EC 2.3.1.-
   H+ + NADH + trans-Oct-2-enoyl-[acyl-carrier protein] -> NAD+ + Octanoyl-ACP (n-C8:0ACP)  (cytosol)
   Genes: 469590.5.peg.1872

110. 3-oxoacyl-[acyl-carrier-protein] synthase (n-C10:0), EC 2.3.1.86
   H+ + Malonyl-[acyl-carrier protein] + Octanoyl-ACP (n-C8:0ACP) -> 3-Oxodecanoyl-[acyl-carrier protein] + acyl carrier protein + CO2  (cytosol)
   Genes: (469590.5.peg.1213 and 469590.5.peg.2315 and 469590.5.peg.3942 and 469590.5.peg.4060 and 469590.5.peg.4062 and 469590.5.peg.4067) or (469590.5.peg.1213 and 469590.5.peg.2798) or (469590.5.peg.2315 and 469590.5.peg.2798) or (469590.5.peg.2315 and 469590.5.peg.4062) or (469590.5.peg.2798 and 469590.5.peg.3942) or (469590.5.peg.3942 and 469590.5.peg.4062)

111. 3-oxoacyl-[acyl-carrier-protein] reductase (n-C10:0), EC 1.1.1.100, 2.3.1.-, 2.3.1.85
   3-Oxodecanoyl-[acyl-carrier protein] + H+ + NADPH <-> (R)-3-Hydroxydecanoyl-[acyl-carrier protein] + NADP+  (cytosol)
   Genes: 469590.5.peg.2176 or 469590.5.peg.3356 or 469590.5.peg.3405 or 469590.5.peg.4059 or 469590.5.peg.4068

112. 3-hydroxyacyl-[acyl-carrier-protein] dehydratase (n-C10:0), EC 2.3.1.-, 2.3.1.85, 2.3.1.86
   (R)-3-Hydroxydecanoyl-[acyl-carrier protein] -> H2O + trans-Dec-2-enoyl-[acyl-carrier protein]  (cytosol)
   Genes: 469590.5.peg.1884

113. enoyl-[acyl-carrier-protein] reductase (NADH) (n-C10:0), EC 2.3.1.-
   H+ + NADH + trans-Dec-2-enoyl-[acyl-carrier protein] -> Decanoyl-ACP (n-C10:0ACP) + NAD+  (cytosol)
   Genes: 469590.5.peg.1872

114. 3-oxoacyl-[acyl-carrier-protein] synthase (n-C12:0), EC 2.3.1.86
   Decanoyl-ACP (n-C10:0ACP) + H+ + Malonyl-[acyl-carrier protein] -> 3-Oxododecanoyl-[acyl-carrier protein] + acyl carrier protein + CO2  (cytosol)
   Genes: (469590.5.peg.1213 and 469590.5.peg.2315 and 469590.5.peg.3942 and 469590.5.peg.4060 and 469590.5.peg.4062 and 469590.5.peg.4067) or (469590.5.peg.1213 and 469590.5.peg.2798) or (469590.5.peg.2315 and 469590.5.peg.2798) or (469590.5.peg.2315 and 469590.5.peg.4062) or (469590.5.peg.2798 and 469590.5.peg.3942) or (469590.5.peg.3942 and 469590.5.peg.4062)

115. 3-oxoacyl-[acyl-carrier-protein] reductase (n-C12:0), EC 1.1.1.100, 2.3.1.-, 2.3.1.85
   3-Oxododecanoyl-[acyl-carrier protein] + H+ + NADPH <-> (R)-3-Hydroxydodecanoyl-[acyl-carrier protein] + NADP+  (cytosol)
   Genes: 469590.5.peg.2176 or 469590.5.peg.3356 or 469590.5.peg.3405 or 469590.5.peg.4059 or 469590.5.peg.4068

116. 3-hydroxyacyl-[acyl-carrier-protein] dehydratase (n-C12:0), EC 2.3.1.-, 2.3.1.85, 2.3.1.86
   (R)-3-Hydroxydodecanoyl-[acyl-carrier protein] -> H2O + trans-Dodec-2-enoyl-[acyl-carrier protein]  (cytosol)
   Genes: 469590.5.peg.1884

117. enoyl-[acyl-carrier-protein] reductase (NADH) (n-C12:0), EC 2.3.1.-
   H+ + NADH + trans-Dodec-2-enoyl-[acyl-carrier protein] -> Dodecanoyl-ACP (n-C12:0ACP) + NAD+  (cytosol)
   Genes: 469590.5.peg.1872

Subsystem: Fatty acid synthesis